Galactose metabolism in Lactobacillus oris F0423
Subsystem of AGORA 1.03 Lactobacillus oris F0423, a genome-scale metabolic model of Lactobacillus oris F0423. It holds 7 reactions and 9 genes.

1. galactose-6-phosphate isomerase
   6-Phospho-D-galactose ⇌ D-Tagatose 6-phosphate  (cytosol)
   Genes: g.28499.CDS.1393

2. b-galactosidase, EC 3.2.1.108, 3.2.1.23
   Water + Lactose → D-Galactose + D-glucose  (cytosol)
   Genes: g.28499.CDS.1476 or (g.28499.CDS.1256 or g.28499.CDS.1303) or g.28499.CDS.1623 or (g.28499.CDS.1256 or g.28499.CDS.1303)

3. Galactokinase
   ATP + D-Galactose → ADP + (2R,3R,4S,5R,6R)-3,4,5-trihydroxy-6-(hydroxymethyl)oxan-2-yl phosphate + proton  (cytosol)
   Genes: g.28499.CDS.1670

4. Galactose-1-Phosphate Uridylyltransferase, EC 2.7.7.10, 2.7.7.64
   (2R,3R,4S,5R,6R)-3,4,5-trihydroxy-6-(hydroxymethyl)oxan-2-yl phosphate + proton + UTP ⇌ Diphosphate + UDP-D-galactose(2-)  (cytosol)
   Genes: g.28499.CDS.1086

5. UDPglucose 4-Epimerase, EC 5.1.3.2
   UDPglucose ⇌ UDP-D-galactose(2-)  (cytosol)
   Genes: g.28499.CDS.1268

6. UDPglucose-Hexose-1-Phosphate Uridylyltransferase, EC 2.7.7.12
   (2R,3R,4S,5R,6R)-3,4,5-trihydroxy-6-(hydroxymethyl)oxan-2-yl phosphate + UDPglucose ⇌ D-Glucose 1-phosphate + UDP-D-galactose(2-)  (cytosol)

7. UTP-Glucose-1-Phosphate Uridylyltransferase
   D-Glucose 1-phosphate + proton + UTP ⇌ Diphosphate + UDPglucose  (cytosol)
   Genes: g.28499.CDS.1110